Naive_SpecificModel_matlab (HelikarLab/COMO), a genome-scale metabolic model of Homo sapiens: subsystems with one or two reactions

beta-Alanine metabolism
- H2O + acryloyl-CoA(4-) => 3-Hydroxypropanoyl Coenzyme A in the mitochondrion. 3-Hydroxypropionyl-CoA hydro-lyase, mitochondria (EC 4.2.1.17), encoded by (HMGN2) or (HPFH2) or ((NFYB) and (NGF)) or (CCNA2). CONFIDENCE_LEVEL: 1; SAB made up name because name in KEGG seemed wrong. in vitro assay

Butanoate metabolism
- Butanoyl Coenzyme A + FAD => Crotonoyl Coenzyme A + FADH2 in the mitochondrion. Acyl-CoA dehydrogenase (butanoyl-CoA), mitochondrial (EC 1.3.99.2), encoded by ACAD10 or ACADSB or ACADS or ACADM or ACAD11 or ACAD8 or ACAD9. Assume NAD/NADH as acceptors Lumped long-chain acyl-CoA dehydrogenase (EC 1.3.99.13) This reaction is therefore equilivalent to trans-2-enoyl-CoA reductase (NAD) (EC 1.3.1.44)

D-alanine metabolism
- D-Alanine [cytoplasm] => D-Alanine [peroxisome]. D-Alanine transport to perixosome, no gene assigned.

Heme degradation
- Bilirubin + Uridine-5'-Diphosphate-Glucuronate <=> Mono(Glucosyluronic Acid)Bilirubin + Uridine Diphosphate in the cytoplasm. UDP-Glucuronosyltransferase 1-10 Precursor, Cytosol, no gene assigned. taken from RBC model

Hippurate metabolism
- ATP + Benzoate + CoA => AMP + Benzoyl Coenzyme A + Diphosphate in the mitochondrion. Benzoyl Coenzyme A Formation, no gene assigned. AH: Hippurate biosynthesis from benzoic acid via benzoyl-CoA takes place in the mitochondrial of the liver and the renal cortex. Hippurate is a common mammalian-microbial co-metabolite.
- Benzoyl Coenzyme A + Glycine => N-Benzoylglycinate + CoA + H+ in the mitochondrion. Hippurate (Benzoylglycinate) Formation, no gene assigned. AH: Hippurate biosynthesis from benzoic acid via benzoyl-CoA takes place in the mitochondrial of the liver and the renal cortex. Hippurate is a common mammalian-microbial co-metabolite.

Keratan sulfate degradation
- H2O + Keratan Sulfate I, Degradation Product 2 => N-Acetyl-D-Glucosamine + Keratan Sulfate I, Degradation Product 3 in the lysosome. Endo-beta-N-acetylglucosaminidase, lysosomal (EC 3.2.1.96), no gene assigned.
- Core 6 + H2O => Tn Antigen + N-Acetyl-D-Glucosamine in the lysosome. N-acetylglucosaminidase, lysosomal, no gene assigned. EC 3.2.1.- This reaction is my best guess at how the GlcNAc-beta-1,6-GalNAc linkage is cleaved. NCD

N-glycan degradation
- H2O + N2M2Nmasn (W/O Peptide Linkage) => N-Acetyl-D-Glucosamine + Reducing GlcNac Removed Form Of N2M2Nmasn (W/O Peptide) in the lysosome. Endo-beta-N-acetylglucosaminidase, lysosomal (EC 3.2.1.96), no gene assigned.
- H2O + De-Fuc Form Of Pa6 (Wo Peptide Linkage) => N-Acetyl-D-Glucosamine + De-Fuc, Reducing GlcNac Removed Form Of Pa6 (w/o Peptide Linkage) in the lysosome. Endo-beta-N-acetylglucosaminidase, lysosomal (EC 3.2.1.96), no gene assigned.

Nucleotide salvage pathway
- Adenine + 5-Phospho-Alpha-D-Ribose 1-Diphosphate => AMP + Diphosphate in the cytoplasm. Adenine phosphoribosyltransferase (EC 2.4.2.7), encoded by APRT.

ROS detoxification
- 2 Hydrogen Peroxide => 2 H2O + Oxygen in the endoplasmic_reticulum. Catalase, no gene assigned.

Vitamin B12 metabolism
- 2 Aquacob(III)Alamin + H+ + NADH => 2 Cob(Ii)Alamin + 2 H2O + NAD+ in the cytoplasm. NADH:cob(III)alamine oxidoreductase (EC 1.16.1.3), no gene assigned.